1262825.0 (lanl/friendlyNets): Transport
Organism: Clostridium sp. CAG:590
94 reactions and 76 genes.
The model file names no subsystems; reactions are grouped by the subsystem or pathway that their identifiers have in BiGG, VMH, KEGG or MetaCyc, so a group may be only a fragment of its pathway.

1. D-galactose transport via ABC system (rxn05162_c0)
   Galactose [extracellular space] + H2O [cytosol] + ATP [cytosol] -> Galactose [cytosol] + ADP [cytosol] + Phosphate [cytosol] + H+ [cytosol]
   Genes: CCX88726.1 or CCX88725.1 or CCX88721.1 or CCX88727.1

2. L-methionine R-oxide transport via ABC system (rxn05614_c0)
   L-methionine R-oxide [extracellular space] + H2O [cytosol] + ATP [cytosol] -> L-methionine R-oxide [cytosol] + ADP [cytosol] + Phosphate [cytosol] + H+ [cytosol]
   Genes: CCX88980.1 and CCX88981.1

3. Lead (Pb+2) ABC transporter (rxn10344_c0)
   Pb [cytosol] + H2O [cytosol] + ATP [cytosol] -> Pb [extracellular space] + ADP [cytosol] + Phosphate [cytosol] + H+ [cytosol]
   Genes: CCX88770.1 or CCX89328.1 or CCX86117.1

4. oligopeptide-transporting ATPase (rxn05542_c0), EC 3.6.3.23, 3.A.1.5.-
   L-alanylglycine [extracellular space] + H2O [cytosol] + ATP [cytosol] -> L-alanylglycine [cytosol] + ADP [cytosol] + Phosphate [cytosol] + H+ [cytosol]
   Genes: CCX86974.1

5. Dipeptide transport via ABC system (ala-thr) (rxn05545_c0), EC 3.A.1.5.-
   ala-L-Thr-L [extracellular space] + H2O [cytosol] + ATP [cytosol] -> ala-L-Thr-L [cytosol] + ADP [cytosol] + Phosphate [cytosol] + H+ [cytosol]
   Genes: CCX86974.1

6. Dipeptide transport via ABC system (ala-glu) (rxn05541_c0), EC 3.A.1.5.-
   ala-L-glu-L [extracellular space] + H2O [cytosol] + ATP [cytosol] -> ala-L-glu-L [cytosol] + ADP [cytosol] + Phosphate [cytosol] + H+ [cytosol]
   Genes: CCX86974.1

7. salicin transport via PEP:Pyr PTS (rxn05647_c0)
   Salicin [extracellular space] + Phosphoenolpyruvate [cytosol] <-> Salicin-6P [cytosol] + Pyruvate [cytosol]
   Genes: CCX89525.1

8. D-glucosamine transport via PEP:Pyr PTS (rxn05569_c0)
   GLUM [extracellular space] + Phosphoenolpyruvate [cytosol] <-> D-Glucosamine phosphate [cytosol] + Pyruvate [cytosol]
   Genes: CCX89525.1

9. D-fructose transport via PEP:Pyr PTS (rxn05560_c0)
   D-Fructose [extracellular space] + Phosphoenolpyruvate [cytosol] <-> D-fructose-1-phosphate [cytosol] + Pyruvate [cytosol]
   Genes: CCX89525.1

10. mannitol transport via PEP:Pyr PTS (rxn05617_c0)
   D-Mannitol [extracellular space] + Phosphoenolpyruvate [cytosol] <-> D-mannitol-1-phosphate [cytosol] + Pyruvate [cytosol]
   Genes: CCX89525.1

11. maltose transport via PEP:Pyr PTS (rxn05607_c0)
   Maltose [extracellular space] + Phosphoenolpyruvate [cytosol] <-> maltose-6-phosphate [cytosol] + Pyruvate [cytosol]
   Genes: CCX89525.1

12. sucrose transport via PEP:Pyr PTS (rxn05655_c0)
   Sucrose [extracellular space] + Phosphoenolpyruvate [cytosol] <-> 6-Phosphosucrose [cytosol] + Pyruvate [cytosol]
   Genes: CCX89525.1 or CCX88760.1 or CCX88760.1

13. Galactitol transport via PEP:Pyr PTS (rxn05567_c0)
   Dulcose [extracellular space] + Phosphoenolpyruvate [cytosol] <-> Galactitol 1-phosphate [cytosol] + Pyruvate [cytosol]
   Genes: CCX89525.1

14. N-Acetyl-D-glucosamine transport via PEP:Pyr PTS (rxn05485_c0)
   N-Acetyl-D-glucosamine [extracellular space] + Phosphoenolpyruvate [cytosol] <-> N-Acetyl-D-glucosamine 6-phosphate [cytosol] + Pyruvate [cytosol]
   Genes: CCX89525.1

15. arbutin transport via PEP:Pyr PTS (rxn05501_c0)
   Ursin [extracellular space] + Phosphoenolpyruvate [cytosol] <-> Arbutin-6P [cytosol] + Pyruvate [cytosol]
   Genes: CCX89525.1

16. D-sorbitol transport via PEP:Pyr PTS (periplasm) (rxn09242_c0)
   Sorbitol [extracellular space] + Phosphoenolpyruvate [cytosol] <-> Sorbitol 6-phosphate [cytosol] + Pyruvate [cytosol]
   Genes: CCX89525.1

17. D-mannose transport via PEP:Pyr PTS (rxn05610_c0)
   D-Mannose [extracellular space] + Phosphoenolpyruvate [cytosol] <-> D-mannose-6-phosphate [cytosol] + Pyruvate [cytosol]
   Genes: CCX88660.1 or CCX88657.1 or CCX88659.1 or CCX88658.1 or CCX89525.1

18. D-glucose transport via PEP:Pyr PTS (rxn05226_c0)
   D-Glucose [extracellular space] + Phosphoenolpyruvate [cytosol] <-> Pyruvate [cytosol] + D-glucose-6-phosphate [cytosol]
   Genes: CCX86216.1 or CCX89524.1 or CCX88611.1 or CCX89525.1

19. trehalose transport via PEP:Pyr PTS (rxn02005_c0)
   TRHL [extracellular space] + Phosphoenolpyruvate [cytosol] <-> Trehalose 6-phosphate [cytosol] + Pyruvate [cytosol]
   Genes: CCX89525.1

20. Na+/Proline-L symporter (rxn05221_c0)
   L-Proline [extracellular space] + Na+ [extracellular space] <-> L-Proline [cytosol] + Na+ [cytosol]
   Genes: CCX87383.1 or CCX89453.1

21. Cadmium-translocating P-type ATPase (rxn05516_c0), EC 3.6.3.3, 3.6.3.46, 3.A.3.-.-
   Cd2+ [cytosol] + H2O [cytosol] + ATP [cytosol] -> Cd2+ [extracellular space] + ADP [cytosol] + Phosphate [cytosol] + H+ [cytosol]
   Genes: CCX88770.1 or CCX89328.1 or CCX86117.1

22. monosaccharide-transporting ATPase (rxn05185_c0), EC 3.6.3.17, 7.5.2.i
   D-Allose [extracellular space] + H2O [cytosol] + ATP [cytosol] -> D-Allose [cytosol] + ADP [cytosol] + Phosphate [cytosol] + H+ [cytosol]
   Genes: CCX86678.1

23. calcium transport in/out via proton antiporter (rxn05514_c0), EC 2.A.19.-.-
   Ca2+ [cytosol] + H+ [extracellular space] <-> Ca2+ [extracellular space] + H+ [cytosol]
   Genes: CCX85655.1

24. nonpolar-amino-acid-transporting ATPase (rxn05161_c0), EC 3.6.3.22
   L-Leucine [extracellular space] + H2O [cytosol] + ATP [cytosol] -> L-Leucine [cytosol] + ADP [cytosol] + Phosphate [cytosol] + H+ [cytosol]
   Genes: CCX87120.1 or CCX87119.1 or CCX87128.1 or CCX87122.1 or CCX87126.1 or CCX86240.1

25. chromate transport out via proton antiport (rxn05526_c0), EC 2.A.51.-.-
   chromate [cytosol] + H+ [extracellular space] <-> chromate [extracellular space] + H+ [cytosol]
   Genes: CCX85369.1 or CCX85371.1

26. oligopeptide-transporting ATPase (rxn05539_c0), EC 3.6.3.23, 3.A.1.5.-
   Cys-Gly [extracellular space] + H2O [cytosol] + ATP [cytosol] -> Cys-Gly [cytosol] + ADP [cytosol] + Phosphate [cytosol] + H+ [cytosol]
   Genes: CCX86974.1

27. Ammonia transport via diffusion (rxn05466_c0)
   NH3 [extracellular space] <-> NH3 [cytosol]
   Genes: CCX86830.1

28. arginine/ornithine antiporter (periplasm) (rxn08153_c0)
   L-Arginine [extracellular space] + Ornithine [cytosol] <-> Ornithine [extracellular space] + L-Arginine [cytosol]
   Genes: CCX89484.1

29. potassium irreversible transport via proton symporter (rxn05595_c0), EC 2.A.37.-.-
   K+ [extracellular space] + H+ [extracellular space] <-> K+ [cytosol] + H+ [cytosol]
   Genes: CCX89311.1 or CCX89312.1

30. NMN permease (periplasm) (rxn08995_c0)
   Nicotinamide ribonucleotide [extracellular space] <-> Nicotinamide ribonucleotide [cytosol]
   Genes: CCX86395.1

31. oligopeptide-transporting ATPase (rxn05535_c0), EC 3.6.3.23, 3.A.1.5.-
   Gly-Met [extracellular space] + H2O [cytosol] + ATP [cytosol] -> Gly-Met [cytosol] + ADP [cytosol] + Phosphate [cytosol] + H+ [cytosol]
   Genes: CCX86974.1

32. phosphate-transporting ATPase (rxn05145_c0), EC 3.6.3.27, 3.A.1.7.-, 7.3.2.1
   Phosphate [extracellular space] + H2O [cytosol] + ATP [cytosol] -> ADP [cytosol] + 2 Phosphate [cytosol] + H+ [cytosol]
   Genes: CCX85539.1 or CCX89611.1 or CCX85972.1 or CCX86737.1 or CCX86438.1 or CCX86596.1 or CCX89384.1 or CCX89605.1 or CCX89329.1 or CCX85538.1 or CCX85536.1 or CCX85531.1

33. nonpolar-amino-acid-transporting ATPase (rxn05219_c0), EC 3.6.3.22
   L-Methionine [extracellular space] + H2O [cytosol] + ATP [cytosol] -> ADP [cytosol] + Phosphate [cytosol] + L-Methionine [cytosol] + H+ [cytosol]
   Genes: CCX88979.1 or (CCX88980.1 and CCX88981.1)

34. zinc transport via ABC system (rxn05150_c0), EC 3.A.1.15.-, 7.2.2.s
   Zn2+ [extracellular space] + H2O [cytosol] + ATP [cytosol] -> Zn2+ [cytosol] + ADP [cytosol] + Phosphate [cytosol] + H+ [cytosol]
   Genes: CCX89444.1 or CCX89248.1

35. oligopeptide-transporting ATPase (rxn05533_c0), EC 3.6.3.23, 3.A.1.5.-
   ala-L-asp-L [extracellular space] + H2O [cytosol] + ATP [cytosol] -> ala-L-asp-L [cytosol] + ADP [cytosol] + Phosphate [cytosol] + H+ [cytosol]
   Genes: CCX86974.1

36. Gly-Phe ABC transporters (rxn12850_c0), EC 3.A.1.5.-
   Gly-Phe [extracellular space] + H2O [cytosol] + ATP [cytosol] -> ADP [cytosol] + Phosphate [cytosol] + H+ [cytosol] + Gly-Phe [cytosol]
   Genes: CCX86974.1

37. spermidine transport via ABC system (rxn05175_c0), EC 3.6.3.31
   Spermidine [extracellular space] + H2O [cytosol] + ATP [cytosol] -> Spermidine [cytosol] + ADP [cytosol] + Phosphate [cytosol] + H+ [cytosol]
   Genes: CCX89165.1 or CCX89167.1 or CCX89165.1 or CCX89166.1

38. Pantothenate sodium symporter (periplasm) (rxn09165_c0)
   PAN [extracellular space] + Na+ [extracellular space] <-> PAN [cytosol] + Na+ [cytosol]
   Genes: CCX85495.1

39. D-methionine transport via ABC system (rxn05183_c0), EC 7.4.2.j
   D-Methionine [extracellular space] + H2O [cytosol] + ATP [cytosol] -> D-Methionine [cytosol] + ADP [cytosol] + Phosphate [cytosol] + H+ [cytosol]
   Genes: CCX88980.1 and CCX88981.1

40. Gly-Cys ABC transporters (rxn12848_c0), EC 3.A.1.5.-
   Gly-Cys [extracellular space] + H2O [cytosol] + ATP [cytosol] -> ADP [cytosol] + Phosphate [cytosol] + H+ [cytosol] + Gly-Cys [cytosol]
   Genes: CCX86974.1

41. putrescine transport via ABC system (rxn05163_c0), EC 3.6.3.31
   Putrescine [extracellular space] + H2O [cytosol] + ATP [cytosol] -> ADP [cytosol] + Phosphate [cytosol] + H+ [cytosol] + Putrescine [cytosol]
   Genes: CCX89165.1 or CCX89167.1 or CCX89165.1 or CCX89166.1

42. Xanthine ion-coupled transport (rxn05202_c0), EC 2.A.40.-.-
   XAN [extracellular space] + H+ [extracellular space] <-> XAN [cytosol] + H+ [cytosol]
   Genes: CCX89238.1

43. oligopeptide-transporting ATPase (rxn05547_c0), EC 3.6.3.23, 3.A.1.5.-
   Gly-Gln [extracellular space] + H2O [cytosol] + ATP [cytosol] -> ADP [cytosol] + Phosphate [cytosol] + H+ [cytosol] + Gly-Gln [cytosol]
   Genes: CCX86974.1

44. iron (II) transport via diffusion (extracellular to periplasm) (rxn08475_c0)
   Fe2+ [cytosol] <-> Fe2+ [extracellular space]
   Genes: CCX89324.1 or CCX87500.1

45. monosaccharide-transporting ATPase (rxn05549_c0), EC 3.6.3.17
   Thyminose [extracellular space] + H2O [cytosol] + ATP [cytosol] -> Thyminose [cytosol] + ADP [cytosol] + Phosphate [cytosol] + H+ [cytosol]
   Genes: CCX86675.1

46. Maltose-ABC transport (rxn05170_c0), EC 3.6.3.18, 3.6.3.19, 3.A.1.1.-
   H2O [cytosol] + ATP [cytosol] + Maltose [extracellular space] -> ADP [cytosol] + Phosphate [cytosol] + H+ [cytosol] + Maltose [cytosol]
   Genes: CCX88627.1 or CCX88629.1 or CCX88628.1 or CCX89299.1

47. formate transport in via proton symport (rxn05559_c0)
   Formate [extracellular space] + H+ [extracellular space] <-> Formate [cytosol] + H+ [cytosol]
   Genes: CCX86128.1

48. Gly-Try ABC transporters (rxn12851_c0), EC 3.A.1.5.-
   Gly-Tyr [extracellular space] + H2O [cytosol] + ATP [cytosol] -> ADP [cytosol] + Phosphate [cytosol] + H+ [cytosol] + Gly-Tyr [cytosol]
   Genes: CCX86974.1

49. Proton sodium antiport (rxn05209_c0)
   H+ [cytosol] + Na+ [extracellular space] <-> H+ [extracellular space] + Na+ [cytosol]
   Genes: CCX85655.1 or CCX89628.1 or CCX85352.1 or CCX89628.1 or CCX85352.1

50. cobalt (Co+2) transport via diffusion (extracellular to periplasm) (rxn08241_c0)
   Co2+ [cytosol] <-> Co2+ [extracellular space]
   Genes: CCX88092.1 or CCX88635.1

51. L-methionine S-oxide transport via ABC system (rxn05613_c0)
   L-Methionine S-oxide [extracellular space] + H2O [cytosol] + ATP [cytosol] -> ADP [cytosol] + Phosphate [cytosol] + H+ [cytosol] + L-Methionine S-oxide [cytosol]
   Genes: CCX88980.1 and CCX88981.1

52. Mercury (Hg+2) ABC transporter (periplasm) (rxn08715_c0)
   Hg2+ [cytosol] + H2O [cytosol] + ATP [cytosol] -> Hg2+ [extracellular space] + ADP [cytosol] + Phosphate [cytosol] + H+ [cytosol]
   Genes: CCX88770.1 or CCX89328.1 or CCX86117.1

53. oligopeptide-transporting ATPase (rxn05544_c0), EC 3.6.3.23, 3.A.1.5.-
   Ala-Leu [extracellular space] + H2O [cytosol] + ATP [cytosol] -> ADP [cytosol] + Phosphate [cytosol] + H+ [cytosol] + Ala-Leu [cytosol]
   Genes: CCX86974.1

54. oligopeptide-transporting ATPase (rxn05537_c0), EC 3.6.3.23
   gly-asp-L [extracellular space] + H2O [cytosol] + ATP [cytosol] -> ADP [cytosol] + Phosphate [cytosol] + H+ [cytosol] + gly-asp-L [cytosol]
   Genes: CCX86974.1

55. phosphate transport in/out via three Na+ symporter (rxn05313_c0), EC 2.A.58.-.-
   Phosphate [extracellular space] + 3 Na+ [extracellular space] <-> Phosphate [cytosol] + 3 Na+ [cytosol]
   Genes: CCX87382.1 or CCX89105.1

56. Hypoxanthine ion-coupled transport (rxn05201_c0)
   HYXN [extracellular space] + H+ [extracellular space] <-> H+ [cytosol] + HYXN [cytosol]
   Genes: CCX85220.1

57. Dipeptide transport via ABC system (gly-pro-L) (rxn05538_c0), EC 3.A.1.5.-
   gly-pro-L [extracellular space] + H2O [cytosol] + ATP [cytosol] -> ADP [cytosol] + Phosphate [cytosol] + H+ [cytosol] + gly-pro-L [cytosol]
   Genes: CCX86974.1

58. sulfate transport in via proton symport (rxn05651_c0), EC 2.A.53.-.-
   Sulfate [extracellular space] + H+ [extracellular space] <-> Sulfate [cytosol] + H+ [cytosol]
   Genes: CCX89489.1 or CCX86332.1

59. Gly-Leu ABC transporters (rxn12849_c0), EC 3.A.1.5.-
   Gly-Leu [extracellular space] + H2O [cytosol] + ATP [cytosol] -> ADP [cytosol] + Phosphate [cytosol] + H+ [cytosol] + Gly-Leu [cytosol]
   Genes: CCX86974.1

60. nonpolar-amino-acid-transporting ATPase (rxn05179_c0), EC 3.6.3.22
   L-Isoleucine [extracellular space] + H2O [cytosol] + ATP [cytosol] -> ADP [cytosol] + Phosphate [cytosol] + H+ [cytosol] + L-Isoleucine [cytosol]
   Genes: CCX87119.1 or CCX87128.1 or CCX87122.1 or CCX87126.1 or CCX86240.1 or CCX87120.1

61. Biotin ABC transporter (rxn05223_c0)
   BIOT [extracellular space] + H2O [cytosol] + ATP [cytosol] -> ADP [cytosol] + Phosphate [cytosol] + H+ [cytosol] + BIOT [cytosol]
   Genes: CCX89173.1

62. Dipeptide transport via ABC system (gly-glu) (rxn05534_c0)
   gly-glu-L [extracellular space] + H2O [cytosol] + ATP [cytosol] -> ADP [cytosol] + Phosphate [cytosol] + H+ [cytosol] + gly-glu-L [cytosol]
   Genes: CCX86974.1

63. oligopeptide-transporting ATPase (rxn05540_c0), EC 3.6.3.23, 3.A.1.5.-
   Ala-Gln [extracellular space] + H2O [cytosol] + ATP [cytosol] -> ADP [cytosol] + Phosphate [cytosol] + H+ [cytosol] + Ala-Gln [cytosol]
   Genes: CCX86974.1

64. Uracil permease (rxn05197_c0), EC 2.A.40.-.-
   Uracil [extracellular space] + H+ [extracellular space] <-> H+ [cytosol] + Uracil [cytosol]
   Genes: CCX85820.1

65. Dipeptide transport via ABC system (met-ala) (rxn05536_c0), EC 3.A.1.5.-
   met-L-ala-L [extracellular space] + H2O [cytosol] + ATP [cytosol] -> ADP [cytosol] + Phosphate [cytosol] + H+ [cytosol] + met-L-ala-L [cytosol]
   Genes: CCX86974.1

66. nonpolar-amino-acid-transporting ATPase (rxn05168_c0), EC 3.6.3.22
   L-Valine [extracellular space] + H2O [cytosol] + ATP [cytosol] -> ADP [cytosol] + Phosphate [cytosol] + H+ [cytosol] + L-Valine [cytosol]
   Genes: CCX87119.1 or CCX87128.1 or CCX87122.1 or CCX87126.1 or CCX86240.1 or CCX87120.1

67. Dipeptide transport via ABC system (gly-asn) (rxn05546_c0), EC 3.A.1.5.-
   gly-asn-L [extracellular space] + H2O [cytosol] + ATP [cytosol] -> gly-asn-L [cytosol] + ADP [cytosol] + Phosphate [cytosol] + H+ [cytosol]
   Genes: CCX86974.1

68. Potassium uptake (rxn05206_c0), EC 1.A.1.-.-
   K+ [extracellular space] <-> K+ [cytosol]
   Genes: CCX89205.1

69. oligopeptide-transporting ATPase (rxn05543_c0), EC 3.6.3.23, 3.A.1.5.-
   Ala-His [extracellular space] + H2O [cytosol] + ATP [cytosol] -> ADP [cytosol] + Phosphate [cytosol] + H+ [cytosol] + Ala-His [cytosol]
   Genes: CCX86974.1

70. H2Ot5 (rxn05319_c0)
   H2O [cytosol] -> H2O [extracellular space]

71. ATP phosphohydrolase (ferric-ion-transporting) (rxn05195_c0), EC 3.6.3.30, 7.2.2.e
   fe3 [extracellular space] + H2O [cytosol] + ATP [cytosol] -> fe3 [cytosol] + ADP [cytosol] + Phosphate [cytosol] + H+ [cytosol]

72. O2 transport via diffusion (rxn05468_c0)
   O2 [extracellular space] <-> O2 [cytosol]

73. CO2 transporter via diffusion (rxn05467_c0)
   CO2 [extracellular space] <-> CO2 [cytosol]

74. Transport of 7,8-diaminononanoate, extracellular (rxn09689_c0)
   7-8-Diaminononanoate [cytosol] + H+ [cytosol] -> H+ [extracellular space] + 7-8-Diaminononanoate [extracellular space]

75. NADH dehydrogenase (demethylmenaquinone-8 & 2.8 protons) (rxn10124_c0), EC 1.6.5.3
   NAD [cytosol] + 2.8 H+ [extracellular space] + 2-Demethylmenaquinol 8 [cytosol] -> NADH [cytosol] + 3.8 H+ [cytosol] + 2-Demethylmenaquinone 8 [cytosol]

76. Heme transport via ABC system (rxn05148_c0)
   H2O [cytosol] + ATP [cytosol] + Heme [extracellular space] -> ADP [cytosol] + Phosphate [cytosol] + Heme [cytosol] + H+ [cytosol]

77. Thiamine transporter (rxn09657_c0)
   H+ [extracellular space] + Thiamin [extracellular space] -> H+ [cytosol] + Thiamin [cytosol]

78. L-tryptophan transport in via proton symport (rxn05663_c0), EC 2.A.3.1.-
   L-Tryptophan [extracellular space] + H+ [extracellular space] -> L-Tryptophan [cytosol] + H+ [cytosol]

79. manganese transport in via proton symport (rxn05618_c0), EC 2.A.55.-.-
   Mn2+ [extracellular space] + H+ [extracellular space] -> Mn2+ [cytosol] + H+ [cytosol]

80. Transport of 8-amino-7-oxononanoate, extracellular (rxn09701_c0)
   H+ [extracellular space] + 8-Amino-7-oxononanoate [extracellular space] -> H+ [cytosol] + 8-Amino-7-oxononanoate [cytosol]

81. folate transport via proton simport (rxn05255_c0)
   H+ [extracellular space] + Folate [extracellular space] -> H+ [cytosol] + Folate [cytosol]

82. 1,2 diacylglycerol transport via flipping (periplasm to cytoplasm, n-C18:0) (rxn07917_c0)
   1,2-Diacyl-sn-glycerol dioctadecanoyl [extracellular space] -> 1,2-Diacyl-sn-glycerol dioctadecanoyl [cytosol]

83. Reduced glutathione via ABC system (periplasm) (rxn08676_c0), EC 7.4.2.i
   H2O [cytosol] + ATP [cytosol] + GSH [extracellular space] -> ADP [cytosol] + Phosphate [cytosol] + GSH [cytosol] + H+ [cytosol]

84. Chloride/proton antiport (rxn08233_c0)
   H+ [cytosol] + 2 Cl- [extracellular space] -> H+ [extracellular space] + 2 Cl- [cytosol]

85. TRANS-RXNBWI-115525 (rxn29260_c0)
   H+ [cytosol] + fe3 [extracellular space] -> H+ [extracellular space] + fe3 [cytosol]

86. Copper transport via ABC system (rxn10481_c0)
   Cu2+ [extracellular space] + H2O [cytosol] + ATP [cytosol] -> Cu2+ [cytosol] + ADP [cytosol] + Phosphate [cytosol] + H+ [cytosol]
   Genes: CCX88770.1 or CCX89328.1 or CCX86117.1

87. Copper-transporting ATPase (rxn05528_c0), EC 3.6.3.-, 3.6.3.4, 3.A.3.-.-
   H2O [cytosol] + ATP [cytosol] + Cu2+ [cytosol] -> ADP [cytosol] + Phosphate [cytosol] + Cu2+ [extracellular space] + H+ [cytosol]
   Genes: CCX88770.1 or CCX89328.1 or CCX86117.1

88. monosaccharide-transporting ATPase (rxn05160_c0), EC 3.6.3.17
   D-Ribose [extracellular space] + H2O [cytosol] + ATP [cytosol] -> ADP [cytosol] + Phosphate [cytosol] + H+ [cytosol] + D-Ribose [cytosol]
   Genes: CCX86675.1

89. D-ribose transport out via ABC system (rxn05644_c0), EC 3.A.1.2.-
   H2O [cytosol] + ATP [cytosol] + D-Ribose [cytosol] -> ADP [cytosol] + Phosphate [cytosol] + H+ [cytosol] + D-Ribose [extracellular space]
   Genes: CCX86675.1

90. magnesium transport in/out via permease (no H+) (rxn05616_c0), EC 1.A.35.-.-
   Mg [cytosol] <-> Mg [extracellular space]
   Genes: CCX88092.1 or CCX88635.1

91. Mg2+-importing ATPase (rxn08924_c0), EC 3.6.3.2, 7.2.2.m
   H2O [cytosol] + ATP [cytosol] + Mg [extracellular space] -> ADP [cytosol] + Phosphate [cytosol] + H+ [cytosol] + Mg [cytosol]

92. magnesium (Mg+2) transport in/out via proton antiport (periplasm) (rxn08921_c0)
   2 H+ [cytosol] + Mg [extracellular space] -> 2 H+ [extracellular space] + Mg [cytosol]

93. cytochrome-aa oxidase (2 protons translocated) (rxn14424_c0)
   cytochrome-aa-red [cytosol] + 0.5 O2 [cytosol] + 4 H+ [cytosol] -> cytochrome-aa-ox [cytosol] + H2O [cytosol] + 2 H+ [extracellular space]

94. cytochrome-aa reductase (menaquinol: 2 protons) (rxn14423_c0)
   Menaquinol 8 [cytosol] + cytochrome-aa-ox [cytosol] -> 2 H+ [extracellular space] + Menaquinone 8 [cytosol] + cytochrome-aa-red [cytosol]